One subsystem of CH8-bin.22 (IdunBurgos/Enrichment_cultures_GEM_analysis), a genome-scale metabolic model of an organism or community that the file does not name: 24 reactions and 11 genes.
The model file names no subsystems; reactions are grouped by the subsystem or pathway that their identifiers have in BiGG, VMH, KEGG or MetaCyc, so a group may be only a fragment of its pathway.

1. N-acetyl-D-mannosamine transport via PTS
   N-Acetyl-D-mannosamine [extracellular space] + Phosphoenolpyruvate [cytosol] → N-Acetyl-D-mannosamine 6-phosphate [cytosol] + Pyruvate [cytosol]
   Genes: gene2345

2. Benzoate transport (diffusion)
   Benzoate [extracellular space] ⇌ Benzoate [cytosol]
   Genes: none (spontaneous)

3. CO2 transporter via diffusion
   CO2 [extracellular space] ⇌ CO2 [cytosol]
   Genes: none (spontaneous)

4. Iron  II  transport
   Fe2+ [extracellular space] → Fe2+ [cytosol]
   Genes: gene1193 or gene7

5. Fructose transport via PEP:Pyr PTS (f6p generating)
   D-Fructose [extracellular space] + Phosphoenolpyruvate [cytosol] → D-Fructose 6-phosphate [cytosol] + Pyruvate [cytosol]
   Genes: gene1119

6. Guanine transport
   Guanine [extracellular space] ⇌ Guanine [cytosol]
   Genes: gene631

7. H2O transport via diffusion
   H2O [extracellular space] ⇌ H2O [cytosol]
   Genes: none (spontaneous)

8. Potassium reversible transport  via proton symport
   H+ [extracellular space] + Potassium [extracellular space] → H+ [cytosol] + Potassium [cytosol]
   Genes: gene1869 or gene1870 or (gene1869 and gene1870)

9. Lactose transport via proton symport
   H+ [extracellular space] + Lactose [extracellular space] → H+ [cytosol] + Lactose [cytosol]

10. Sodium proton antiporter  HNA is 11
   H+ [extracellular space] + Sodium [cytosol] → H+ [cytosol] + Sodium [extracellular space]
   Genes: gene1724

11. Ammonia reversible transport
   Ammonium [extracellular space] ⇌ Ammonium [cytosol]
   Genes: gene827

12. Phosphate reversible transport via symport
   H+ [extracellular space] + Phosphate [extracellular space] → H+ [cytosol] + Phosphate [cytosol]
   Genes: gene286 or gene287

13. Spermidine transport in via proton antiport
   H+ [extracellular space] + Spermidine [cytosol] → H+ [cytosol] + Spermidine [extracellular space]

14. Thymine reversible transport via facilated diffusion
   Thymine [extracellular space] ⇌ Thymine [cytosol]
   Genes: gene631

15. Uracil transport via facilated diffusion
   Uracil [extracellular space] ⇌ Uracil [cytosol]
   Genes: gene631

16. Acetate reversible transport via proton symport
   Acetate [cytosol] + H+ [cytosol] → Acetate [extracellular space] + H+ [extracellular space]

Boundary reactions, cytosol, both ways: N-Acetyl-L-glutamate; 4-Aminobutanal.

Boundary reactions, extracellular space, both ways: L-Arabinose; Glycolate; Octadecenoate (n-C18:1); Protoheme; D-Xylose.

Boundary reactions, extracellular space, enters the system: Reduced glutathione.

Genes: gene2345, gene1193, gene7, gene1119, gene631, gene1869, gene1870, gene1724, gene827, gene286, gene287

Subsystem: Transport, extracellular